One subsystem of Lactobacillus johnsonii NCC 533 (Tjmoutinho/Lactobacillus), a genome-scale metabolic model of Lactobacillus johnsonii NCC 533: 91 reactions and 62 genes.
The model file names no subsystems; reactions are grouped by the subsystem or pathway that their identifiers have in BiGG, VMH, KEGG or MetaCyc, so a group may be only a fragment of its pathway.

1. hydrogenase (ubiquinone-8: 2 protons), EC 1.18.99.1
   2 H+ [cytosol] + H2 [cytosol] + Ubiquinone-8 [cytosol] -> 2 H+ [extracellular] + Ubiquinol-8 [cytosol]
   Genes: 257314_._6_._peg_._1811

2. L-methionine R-oxide transport via ABC system
   H2O [cytosol] + ATP [cytosol] + L-methionine R-oxide [extracellular] -> ADP [cytosol] + Phosphate [cytosol] + H+ [cytosol] + L-methionine R-oxide [cytosol]
   Genes: 257314_._6_._peg_._1220 and 257314_._6_._peg_._1222

3. Lead (Pb+2) ABC transporter
   H2O [cytosol] + ATP [cytosol] + Pb [cytosol] -> ADP [cytosol] + Phosphate [cytosol] + H+ [cytosol] + Pb [extracellular]
   Genes: 257314_._6_._peg_._1521 or 257314_._6_._peg_._1839

4. glycine transport in/out via proton symport, EC 2.A.3.1.-
   Glycine [extracellular] + H+ [extracellular] <-> Glycine [cytosol] + H+ [cytosol]
   Genes: 257314_._6_._peg_._112 or 257314_._6_._peg_._1592

5. oligopeptide-transporting ATPase, EC 3.6.3.23, 3.A.1.5.-
   H2O [cytosol] + ATP [cytosol] + L-alanylglycine [extracellular] -> ADP [cytosol] + Phosphate [cytosol] + H+ [cytosol] + L-alanylglycine [cytosol]
   Genes: 257314_._6_._peg_._1344 or 257314_._6_._peg_._1342 or 257314_._6_._peg_._1345 or (257314_._6_._peg_._1340 or 257314_._6_._peg_._1341 or 257314_._6_._peg_._1394 or 257314_._6_._peg_._1648)

6. Dipeptide transport via ABC system (ala-thr), EC 3.A.1.5.-
   H2O [cytosol] + ATP [cytosol] + ala-L-Thr-L [extracellular] -> ADP [cytosol] + Phosphate [cytosol] + H+ [cytosol] + ala-L-Thr-L [cytosol]
   Genes: 257314_._6_._peg_._1344 or 257314_._6_._peg_._1342 or 257314_._6_._peg_._1345 or (257314_._6_._peg_._1340 or 257314_._6_._peg_._1341 or 257314_._6_._peg_._1394 or 257314_._6_._peg_._1648)

7. Dipeptide transport via ABC system (ala-glu), EC 3.A.1.5.-
   H2O [cytosol] + ATP [cytosol] + ala-L-glu-L [extracellular] -> ADP [cytosol] + Phosphate [cytosol] + H+ [cytosol] + ala-L-glu-L [cytosol]
   Genes: 257314_._6_._peg_._1344 or 257314_._6_._peg_._1342 or 257314_._6_._peg_._1345 or (257314_._6_._peg_._1340 or 257314_._6_._peg_._1341 or 257314_._6_._peg_._1394 or 257314_._6_._peg_._1648)

8. salicin transport via PEP:Pyr PTS
   Phosphoenolpyruvate [cytosol] + Salicin [extracellular] <-> Pyruvate [cytosol] + Salicin-6P [cytosol]
   Genes: (257314_._6_._peg_._1129 or 257314_._6_._peg_._1650 or 257314_._6_._peg_._1734) and (257314_._6_._peg_._1129 or 257314_._6_._peg_._1650 or 257314_._6_._peg_._1734) and (257314_._6_._peg_._1129 or 257314_._6_._peg_._1650 or 257314_._6_._peg_._1734) and 257314_._6_._peg_._674

9. D-glucosamine transport via PEP:Pyr PTS
   Phosphoenolpyruvate [cytosol] + GLUM [extracellular] <-> Pyruvate [cytosol] + D-Glucosamine phosphate [cytosol]
   Genes: 257314_._6_._peg_._674

10. D-fructose transport via PEP:Pyr PTS
   Phosphoenolpyruvate [cytosol] + D-Fructose [extracellular] <-> Pyruvate [cytosol] + D-fructose-1-phosphate [cytosol]
   Genes: 257314_._6_._peg_._1705 and 257314_._6_._peg_._1705 and 257314_._6_._peg_._1705 and 257314_._6_._peg_._674

11. mannitol transport via PEP:Pyr PTS
   Phosphoenolpyruvate [cytosol] + D-Mannitol [extracellular] <-> Pyruvate [cytosol] + D-mannitol-1-phosphate [cytosol]
   Genes: 257314_._6_._peg_._674

12. maltose transport via PEP:Pyr PTS
   Phosphoenolpyruvate [cytosol] + Maltose [extracellular] <-> Pyruvate [cytosol] + maltose-6-phosphate [cytosol]
   Genes: 257314_._6_._peg_._674

13. sucrose transport via PEP:Pyr PTS
   Phosphoenolpyruvate [cytosol] + Sucrose [extracellular] <-> Pyruvate [cytosol] + 6-Phosphosucrose [cytosol]
   Genes: 257314_._6_._peg_._1758 and 257314_._6_._peg_._1758 and 257314_._6_._peg_._674

14. Galactitol transport via PEP:Pyr PTS
   Phosphoenolpyruvate [cytosol] + Dulcose [extracellular] <-> Pyruvate [cytosol] + Galactitol 1-phosphate [cytosol]
   Genes: (257314_._6_._peg_._1509 or 257314_._6_._peg_._1805) and 257314_._6_._peg_._1508 and 257314_._6_._peg_._1510 and 257314_._6_._peg_._674

15. N-Acetyl-D-glucosamine transport via PEP:Pyr PTS
   Phosphoenolpyruvate [cytosol] + N-Acetyl-D-glucosamine [extracellular] <-> Pyruvate [cytosol] + N-Acetyl-D-glucosamine 6-phosphate [cytosol]
   Genes: 257314_._6_._peg_._674

16. arbutin transport via PEP:Pyr PTS
   Phosphoenolpyruvate [cytosol] + Ursin [extracellular] <-> Pyruvate [cytosol] + Arbutin-6P [cytosol]
   Genes: (257314_._6_._peg_._1129 or 257314_._6_._peg_._1650 or 257314_._6_._peg_._1734) and (257314_._6_._peg_._1129 or 257314_._6_._peg_._1650 or 257314_._6_._peg_._1734) and (257314_._6_._peg_._1129 or 257314_._6_._peg_._1650 or 257314_._6_._peg_._1734) and 257314_._6_._peg_._674

17. D-sorbitol transport via PEP:Pyr PTS
   Phosphoenolpyruvate [cytosol] + Sorbitol [extracellular] <-> Pyruvate [cytosol] + Sorbitol 6-phosphate [cytosol]
   Genes: 257314_._6_._peg_._674

18. D-mannose transport via PEP:Pyr PTS
   Phosphoenolpyruvate [cytosol] + D-Mannose [extracellular] <-> Pyruvate [cytosol] + D-mannose-6-phosphate [cytosol]
   Genes: 257314_._6_._peg_._1772 or ((257314_._6_._peg_._1774 or 257314_._6_._peg_._597) and 257314_._6_._peg_._1773 and 257314_._6_._peg_._1774 and 257314_._6_._peg_._674)

19. D-glucose transport via PEP:Pyr PTS
   D-Glucose [extracellular] + Phosphoenolpyruvate [cytosol] <-> Pyruvate [cytosol] + D-glucose-6-phosphate [cytosol]
   Genes: 257314_._6_._peg_._674

20. trehalose transport via PEP:Pyr PTS
   Phosphoenolpyruvate [cytosol] + TRHL [extracellular] <-> Pyruvate [cytosol] + Trehalose 6-phosphate [cytosol]
   Genes: 257314_._6_._peg_._615 and 257314_._6_._peg_._615 and 257314_._6_._peg_._674

21. cellobiose transport via PEP:Pyr PTS
   Phosphoenolpyruvate [cytosol] + CELB [extracellular] <-> Pyruvate [cytosol] + cellobiose 6-phoshate [cytosol]
   Genes: ((257314_._6_._peg_._1746 or 257314_._6_._peg_._196 or 257314_._6_._peg_._205 or 257314_._6_._peg_._588 or 257314_._6_._peg_._668) and 257314_._6_._peg_._202) or 257314_._6_._peg_._204

22. Cadmium-translocating P-type ATPase, EC 3.6.3.3, 3.6.3.46, 3.A.3.-.-
   H2O [cytosol] + ATP [cytosol] + Cd2+ [cytosol] -> ADP [cytosol] + Phosphate [cytosol] + H+ [cytosol] + Cd2+ [extracellular]
   Genes: 257314_._6_._peg_._1521 or 257314_._6_._peg_._1839

23. ATP phosphohydrolase (glycerol-3-phosphate-importing), EC 3.6.3.20, 7.6.2.j
   H2O [cytosol] + ATP [cytosol] + Glycerol-3-phosphate [extracellular] -> ADP [cytosol] + Phosphate [cytosol] + H+ [cytosol] + Glycerol-3-phosphate [cytosol]
   Genes: 257314_._6_._peg_._1618

24. H2Ot5
   H2O [cytosol] -> H2O [extracellular]

25. oligopeptide-transporting ATPase, EC 3.6.3.23, 3.A.1.5.-
   H2O [cytosol] + ATP [cytosol] + Cys-Gly [extracellular] -> ADP [cytosol] + Phosphate [cytosol] + H+ [cytosol] + Cys-Gly [cytosol]
   Genes: 257314_._6_._peg_._1344 or 257314_._6_._peg_._1342 or 257314_._6_._peg_._1345 or (257314_._6_._peg_._1340 or 257314_._6_._peg_._1341 or 257314_._6_._peg_._1394 or 257314_._6_._peg_._1648)

26. oligopeptide-transporting ATPase, EC 3.6.3.23, 3.A.1.5.-
   H2O [cytosol] + ATP [cytosol] + Gly-Met [extracellular] -> ADP [cytosol] + Phosphate [cytosol] + H+ [cytosol] + Gly-Met [cytosol]
   Genes: 257314_._6_._peg_._1344 or 257314_._6_._peg_._1342 or 257314_._6_._peg_._1345 or (257314_._6_._peg_._1340 or 257314_._6_._peg_._1341 or 257314_._6_._peg_._1394 or 257314_._6_._peg_._1648)

27. phosphate-transporting ATPase, EC 3.6.3.27, 3.A.1.7.-, 7.3.2.1
   H2O [cytosol] + ATP [cytosol] + Phosphate [extracellular] <-> ADP [cytosol] + 2 Phosphate [cytosol] + H+ [cytosol]
   Genes: (257314_._6_._peg_._648 or 257314_._6_._peg_._649) and 257314_._6_._peg_._645 and 257314_._6_._peg_._646 and 257314_._6_._peg_._647

28. nonpolar-amino-acid-transporting ATPase, EC 3.6.3.22
   H2O [cytosol] + ATP [cytosol] + L-Methionine [extracellular] -> ADP [cytosol] + Phosphate [cytosol] + L-Methionine [cytosol] + H+ [cytosol]
   Genes: 257314_._6_._peg_._1220 and 257314_._6_._peg_._1222

29. cytochrome oxidase bo3 (ubiquinol-8: 2.5 protons)
   0.5 O2 [cytosol] + 2.5 H+ [cytosol] + Ubiquinol-8 [cytosol] -> H2O [cytosol] + 2.5 H+ [extracellular] + Ubiquinone-8 [cytosol]
   Genes: 257314_._6_._peg_._1811 and 257314_._6_._peg_._1812

30. zinc transport via ABC system, EC 3.A.1.15.-, 7.2.2.s
   H2O [cytosol] + ATP [cytosol] + Zn2+ [extracellular] -> ADP [cytosol] + Phosphate [cytosol] + Zn2+ [cytosol] + H+ [cytosol]
   Genes: 257314_._6_._peg_._1699

31. oligopeptide-transporting ATPase, EC 3.6.3.23, 3.A.1.5.-
   H2O [cytosol] + ATP [cytosol] + ala-L-asp-L [extracellular] -> ADP [cytosol] + Phosphate [cytosol] + H+ [cytosol] + ala-L-asp-L [cytosol]
   Genes: 257314_._6_._peg_._1344 or 257314_._6_._peg_._1342 or 257314_._6_._peg_._1345 or (257314_._6_._peg_._1340 or 257314_._6_._peg_._1341 or 257314_._6_._peg_._1394 or 257314_._6_._peg_._1648)

32. Gly-Phe ABC transporters, EC 3.A.1.5.-
   H2O [cytosol] + ATP [cytosol] + Gly-Phe [extracellular] -> ADP [cytosol] + Phosphate [cytosol] + H+ [cytosol] + Gly-Phe [cytosol]
   Genes: 257314_._6_._peg_._1344 or 257314_._6_._peg_._1342 or 257314_._6_._peg_._1345 or (257314_._6_._peg_._1340 or 257314_._6_._peg_._1341 or 257314_._6_._peg_._1394 or 257314_._6_._peg_._1648)

33. D-serine transport via proton symport, EC 2.A.3.1.-
   H+ [extracellular] + D-Serine [extracellular] <-> H+ [cytosol] + D-Serine [cytosol]
   Genes: 257314_._6_._peg_._112 or 257314_._6_._peg_._1592

34. 4-aminobutyrate/glutamate antiport
   L-Glutamate [extracellular] + GABA [cytosol] <-> L-Glutamate [cytosol] + GABA [extracellular]
   Genes: 257314_._6_._peg_._53

35. SERt2, EC 2.A.42.-.-
   L-Serine [extracellular] + H+ [extracellular] <-> L-Serine [cytosol] + H+ [cytosol]
   Genes: 257314_._6_._peg_._112 or 257314_._6_._peg_._1592

36. D-methionine transport via ABC system, EC 7.4.2.j
   H2O [cytosol] + ATP [cytosol] + D-Methionine [extracellular] -> ADP [cytosol] + Phosphate [cytosol] + H+ [cytosol] + D-Methionine [cytosol]
   Genes: 257314_._6_._peg_._1220 and 257314_._6_._peg_._1222

37. Butyro-betaine ABC transport
   H2O [cytosol] + ATP [cytosol] + Butyro-betaine [extracellular] -> ADP [cytosol] + Phosphate [cytosol] + H+ [cytosol] + Butyro-betaine [cytosol]
   Genes: 257314_._6_._peg_._1412 and 257314_._6_._peg_._1412 and 257314_._6_._peg_._1413

38. Gly-Cys ABC transporters, EC 3.A.1.5.-
   H2O [cytosol] + ATP [cytosol] + Gly-Cys [extracellular] -> ADP [cytosol] + Phosphate [cytosol] + H+ [cytosol] + Gly-Cys [cytosol]
   Genes: 257314_._6_._peg_._1344 or 257314_._6_._peg_._1342 or 257314_._6_._peg_._1345 or (257314_._6_._peg_._1340 or 257314_._6_._peg_._1341 or 257314_._6_._peg_._1394 or 257314_._6_._peg_._1648)

39. Xanthine ion-coupled transport, EC 2.A.40.-.-
   H+ [extracellular] + XAN [extracellular] <-> H+ [cytosol] + XAN [cytosol]
   Genes: 257314_._6_._peg_._237

40. oligopeptide-transporting ATPase, EC 3.6.3.23, 3.A.1.5.-
   H2O [cytosol] + ATP [cytosol] + Gly-Gln [extracellular] -> ADP [cytosol] + Phosphate [cytosol] + H+ [cytosol] + Gly-Gln [cytosol]
   Genes: 257314_._6_._peg_._1344 or 257314_._6_._peg_._1342 or 257314_._6_._peg_._1345 or (257314_._6_._peg_._1340 or 257314_._6_._peg_._1341 or 257314_._6_._peg_._1394 or 257314_._6_._peg_._1648)

41. riboflavin transport in via proton symport
   H+ [extracellular] + Riboflavin [extracellular] <-> H+ [cytosol] + Riboflavin [cytosol]
   Genes: 257314_._6_._peg_._949

42. D-alanine transport via proton symport, EC 2.A.3.1.-
   H+ [extracellular] + D-Alanine [extracellular] <-> H+ [cytosol] + D-Alanine [cytosol]
   Genes: (257314_._6_._peg_._112 or 257314_._6_._peg_._1592) or (257314_._6_._peg_._112 or 257314_._6_._peg_._1592)

43. Glycine betaine transport via ABC system, EC 3.A.1.12.-
   H2O [cytosol] + ATP [cytosol] + BET [extracellular] -> ADP [cytosol] + Phosphate [cytosol] + H+ [cytosol] + BET [cytosol]
   Genes: (257314_._6_._peg_._1412 and 257314_._6_._peg_._1412 and 257314_._6_._peg_._1413) or 257314_._6_._peg_._1413

44. Gly-Try ABC transporters, EC 3.A.1.5.-
   H2O [cytosol] + ATP [cytosol] + Gly-Tyr [extracellular] -> ADP [cytosol] + Phosphate [cytosol] + H+ [cytosol] + Gly-Tyr [cytosol]
   Genes: 257314_._6_._peg_._1344 or 257314_._6_._peg_._1342 or 257314_._6_._peg_._1345 or (257314_._6_._peg_._1340 or 257314_._6_._peg_._1341 or 257314_._6_._peg_._1394 or 257314_._6_._peg_._1648)

45. ATP phosphohydrolase (ferric-ion-transporting), EC 3.6.3.30, 7.2.2.e
   H2O [cytosol] + ATP [cytosol] + fe3 [extracellular] -> ADP [cytosol] + Phosphate [cytosol] + H+ [cytosol] + fe3 [cytosol]

46. Proton sodium antiport
   H+ [cytosol] + Na+ [extracellular] <-> H+ [extracellular] + Na+ [cytosol]
   Genes: 257314_._6_._peg_._1795 or 257314_._6_._peg_._1795

47. manganese transport in via proton symport, EC 2.A.55.-.-
   Mn2+ [extracellular] + H+ [extracellular] -> Mn2+ [cytosol] + H+ [cytosol]
   Genes: 257314_._6_._peg_._1011

48. cobalt transport in/out via permease (no H+)
   Co2+ [cytosol] <-> Co2+ [extracellular]
   Genes: 257314_._6_._peg_._10

49. arsenobetaine transport in via ABC system
   H2O [cytosol] + ATP [cytosol] + ARSENOBETAINE [extracellular] -> ADP [cytosol] + Phosphate [cytosol] + H+ [cytosol] + ARSENOBETAINE [cytosol]
   Genes: 257314_._6_._peg_._1412 and 257314_._6_._peg_._1412 and 257314_._6_._peg_._1413

50. L-methionine S-oxide transport via ABC system
   H2O [cytosol] + ATP [cytosol] + L-Methionine S-oxide [extracellular] -> ADP [cytosol] + Phosphate [cytosol] + H+ [cytosol] + L-Methionine S-oxide [cytosol]
   Genes: 257314_._6_._peg_._1220 and 257314_._6_._peg_._1222

51. Mercury (Hg+2) ABC transporter
   H2O [cytosol] + ATP [cytosol] + Hg2+ [cytosol] -> ADP [cytosol] + Phosphate [cytosol] + H+ [cytosol] + Hg2+ [extracellular]
   Genes: 257314_._6_._peg_._1521 or 257314_._6_._peg_._1839

52. oligopeptide-transporting ATPase, EC 3.6.3.23, 3.A.1.5.-
   H2O [cytosol] + ATP [cytosol] + Ala-Leu [extracellular] -> ADP [cytosol] + Phosphate [cytosol] + H+ [cytosol] + Ala-Leu [cytosol]
   Genes: 257314_._6_._peg_._1344 or 257314_._6_._peg_._1342 or 257314_._6_._peg_._1345 or (257314_._6_._peg_._1340 or 257314_._6_._peg_._1341 or 257314_._6_._peg_._1394 or 257314_._6_._peg_._1648)

53. oligopeptide-transporting ATPase, EC 3.6.3.23
   H2O [cytosol] + ATP [cytosol] + gly-asp-L [extracellular] -> ADP [cytosol] + Phosphate [cytosol] + H+ [cytosol] + gly-asp-L [cytosol]
   Genes: 257314_._6_._peg_._1344 or 257314_._6_._peg_._1342 or 257314_._6_._peg_._1345 or (257314_._6_._peg_._1340 or 257314_._6_._peg_._1341 or 257314_._6_._peg_._1394 or 257314_._6_._peg_._1648)

54. cytochrome oxidase bd (menaquinol-8: 2 protons)
   0.5 O2 [cytosol] + 2 H+ [cytosol] + Menaquinol 8 [cytosol] -> H2O [cytosol] + 2 H+ [extracellular] + Menaquinone 8 [cytosol]
   Genes: 257314_._6_._peg_._1811 or 257314_._6_._peg_._1812

55. monosaccharide-transporting ATPase, EC 3.6.3.17
   H2O [cytosol] + ATP [cytosol] + D-Ribose [extracellular] -> ADP [cytosol] + Phosphate [cytosol] + H+ [cytosol] + D-Ribose [cytosol]
   Genes: 257314_._6_._peg_._1079

56. Hypoxanthine ion-coupled transport
   H+ [extracellular] + HYXN [extracellular] <-> H+ [cytosol] + HYXN [cytosol]
   Genes: 257314_._6_._peg_._1828 or 257314_._6_._peg_._1830 or 257314_._6_._peg_._1831

57. Crotono-betaine ABC transport
   H2O [cytosol] + ATP [cytosol] + crotonobetaine [extracellular] -> ADP [cytosol] + Phosphate [cytosol] + H+ [cytosol] + crotonobetaine [cytosol]
   Genes: 257314_._6_._peg_._1412 and 257314_._6_._peg_._1412 and 257314_._6_._peg_._1413

58. Dipeptide transport via ABC system (gly-pro-L), EC 3.A.1.5.-
   H2O [cytosol] + ATP [cytosol] + gly-pro-L [extracellular] -> ADP [cytosol] + Phosphate [cytosol] + H+ [cytosol] + gly-pro-L [cytosol]
   Genes: 257314_._6_._peg_._1344 or 257314_._6_._peg_._1342 or 257314_._6_._peg_._1345 or (257314_._6_._peg_._1340 or 257314_._6_._peg_._1341 or 257314_._6_._peg_._1394 or 257314_._6_._peg_._1648)

59. Gly-Leu ABC transporters, EC 3.A.1.5.-
   H2O [cytosol] + ATP [cytosol] + Gly-Leu [extracellular] -> ADP [cytosol] + Phosphate [cytosol] + H+ [cytosol] + Gly-Leu [cytosol]
   Genes: 257314_._6_._peg_._1344 or 257314_._6_._peg_._1342 or 257314_._6_._peg_._1345 or (257314_._6_._peg_._1340 or 257314_._6_._peg_._1341 or 257314_._6_._peg_._1394 or 257314_._6_._peg_._1648)

60. O2 transport via diffusion
   O2 [extracellular] <-> O2 [cytosol]

61. Dipeptide transport via ABC system (gly-glu)
   H2O [cytosol] + ATP [cytosol] + gly-glu-L [extracellular] -> ADP [cytosol] + Phosphate [cytosol] + H+ [cytosol] + gly-glu-L [cytosol]
   Genes: 257314_._6_._peg_._1344 or 257314_._6_._peg_._1342 or 257314_._6_._peg_._1345 or (257314_._6_._peg_._1340 or 257314_._6_._peg_._1341 or 257314_._6_._peg_._1394 or 257314_._6_._peg_._1648)

62. oligopeptide-transporting ATPase, EC 3.6.3.23, 3.A.1.5.-
   H2O [cytosol] + ATP [cytosol] + Ala-Gln [extracellular] -> ADP [cytosol] + Phosphate [cytosol] + H+ [cytosol] + Ala-Gln [cytosol]
   Genes: 257314_._6_._peg_._1344 or 257314_._6_._peg_._1342 or 257314_._6_._peg_._1345 or (257314_._6_._peg_._1340 or 257314_._6_._peg_._1341 or 257314_._6_._peg_._1394 or 257314_._6_._peg_._1648)

63. Uracil permease, EC 2.A.40.-.-
   H+ [extracellular] + Uracil [extracellular] <-> H+ [cytosol] + Uracil [cytosol]
   Genes: 257314_._6_._peg_._563

64. Dipeptide transport via ABC system (met-ala), EC 3.A.1.5.-
   H2O [cytosol] + ATP [cytosol] + met-L-ala-L [extracellular] -> ADP [cytosol] + Phosphate [cytosol] + H+ [cytosol] + met-L-ala-L [cytosol]
   Genes: 257314_._6_._peg_._1344 or 257314_._6_._peg_._1342 or 257314_._6_._peg_._1345 or (257314_._6_._peg_._1340 or 257314_._6_._peg_._1341 or 257314_._6_._peg_._1394 or 257314_._6_._peg_._1648)

65. Dipeptide transport via ABC system (gly-asn), EC 3.A.1.5.-
   H2O [cytosol] + ATP [cytosol] + gly-asn-L [extracellular] -> ADP [cytosol] + Phosphate [cytosol] + H+ [cytosol] + gly-asn-L [cytosol]
   Genes: 257314_._6_._peg_._1344 or 257314_._6_._peg_._1342 or 257314_._6_._peg_._1345 or (257314_._6_._peg_._1340 or 257314_._6_._peg_._1341 or 257314_._6_._peg_._1394 or 257314_._6_._peg_._1648)

66. Potassium uptake, EC 1.A.1.-.-
   K+ [extracellular] <-> K+ [cytosol]
   Genes: 257314_._6_._peg_._513

67. oligopeptide-transporting ATPase, EC 3.6.3.23, 3.A.1.5.-
   H2O [cytosol] + ATP [cytosol] + Ala-His [extracellular] -> ADP [cytosol] + Phosphate [cytosol] + H+ [cytosol] + Ala-His [cytosol]
   Genes: 257314_._6_._peg_._1344 or 257314_._6_._peg_._1342 or 257314_._6_._peg_._1345 or (257314_._6_._peg_._1340 or 257314_._6_._peg_._1341 or 257314_._6_._peg_._1394 or 257314_._6_._peg_._1648)

68. thiamine transport via ABC system, EC 7.6.2.p
   H2O [cytosol] + ATP [cytosol] + Thiamin [extracellular] -> ADP [cytosol] + Phosphate [cytosol] + H+ [cytosol] + Thiamin [cytosol]
   Genes: 257314_._6_._peg_._76 and 257314_._6_._peg_._77

69. CO2 transporter via diffusion
   CO2 [extracellular] <-> CO2 [cytosol]

70. Menaquinone transport
   Menaquinone 7 [extracellular] -> Menaquinone 7 [cytosol]

71. CoA transporter
   CoA [extracellular] -> CoA [cytosol]

72. Heme transport via ABC system
   H2O [cytosol] + ATP [cytosol] + Heme [extracellular] -> ADP [cytosol] + Phosphate [cytosol] + Heme [cytosol] + H+ [cytosol]

73. folate transport via proton simport
   H+ [extracellular] + Folate [extracellular] -> H+ [cytosol] + Folate [cytosol]

74. calcium transport in/out via proton antiporter, EC 2.A.19.-.-
   Ca2+ [extracellular] + H+ [cytosol] -> Ca2+ [cytosol] + H+ [extracellular]

75. Octadecanoate transport via proton symport
   H+ [extracellular] + ocdca [extracellular] -> H+ [cytosol] + ocdca [cytosol]

76. chlorideion transport out via diffusion
   Cl- [extracellular] -> Cl- [cytosol]

77. Branched chain amino acid:H+ symporter (Isoleucine)
   H+ [extracellular] + L-Isoleucine [extracellular] -> H+ [cytosol] + L-Isoleucine [cytosol]

78. sulfate transport in via proton symport, EC 2.A.53.-.-
   Sulfate [extracellular] + H+ [extracellular] -> Sulfate [cytosol] + H+ [cytosol]

79. spermidine transport via ABC system, EC 3.6.3.31
   H2O [cytosol] + ATP [cytosol] + Spermidine [extracellular] -> ADP [cytosol] + Phosphate [cytosol] + H+ [cytosol] + Spermidine [cytosol]

80. NADP transporter
   NADP [extracellular] -> NADP [cytosol]

81. L-valine transport in via proton symport
   H+ [extracellular] + L-Valine [extracellular] -> H+ [cytosol] + L-Valine [cytosol]

82. Transport of putrescine, extracellular
   H+ [extracellular] + Putrescine [extracellular] -> H+ [cytosol] + Putrescine [cytosol]

83. L-tryptophan transport in via proton symport, EC 2.A.3.1.-
   L-Tryptophan [extracellular] + H+ [extracellular] -> L-Tryptophan [cytosol] + H+ [cytosol]

84. L-lysine reversible transport via proton symport
   L-Lysine [extracellular] + H+ [extracellular] -> L-Lysine [cytosol] + H+ [cytosol]

85. M-diaminopimelic acid ABC transport, EC 7.4.2.-
   H2O [cytosol] + ATP [cytosol] + meso-2,6-Diaminopimelate [extracellular] -> ADP [cytosol] + Phosphate [cytosol] + H+ [cytosol] + meso-2,6-Diaminopimelate [cytosol]

86. Copper transport via ABC system
   H2O [cytosol] + ATP [cytosol] + Cu2+ [extracellular] -> ADP [cytosol] + Phosphate [cytosol] + Cu2+ [cytosol] + H+ [cytosol]
   Genes: 257314_._6_._peg_._1521 or 257314_._6_._peg_._1839

87. Copper-transporting ATPase, EC 3.6.3.-, 3.6.3.4, 3.A.3.-.-
   H2O [cytosol] + ATP [cytosol] + Cu2+ [cytosol] -> ADP [cytosol] + Phosphate [cytosol] + Cu2+ [extracellular] + H+ [cytosol]
   Genes: 257314_._6_._peg_._1521 or 257314_._6_._peg_._1839

88. arginine/ornithine antiporter
   L-Arginine [extracellular] + Ornithine [cytosol] <-> L-Arginine [cytosol] + Ornithine [extracellular]
   Genes: 257314_._6_._peg_._586 or 257314_._6_._peg_._651

89. ornithine transport via diffusion (extracellular to periplasm)
   Ornithine [extracellular] -> Ornithine [cytosol]

90. Mg2+-importing ATPase, EC 3.6.3.2, 7.2.2.m
   H2O [cytosol] + ATP [cytosol] + Mg [extracellular] -> ADP [cytosol] + Phosphate [cytosol] + H+ [cytosol] + Mg [cytosol]

91. magnesium transport in/out via permease (no H+), EC 1.A.35.-.-
   Mg [cytosol] <-> Mg [extracellular]
   Genes: 257314_._6_._peg_._10

Subsystem: Transport